Methionine Biosynthesis in Vibrio cholerae O1 biovar El Tor str. N16961
Subsystem of Vibrio_cholerae_O1_biovar_eltor_str._N16961_SEED_model (yw595/SEED), a genome-scale metabolic model of Vibrio cholerae O1 biovar El Tor str. N16961. It holds 17 reactions and 17 genes.

reaction | equation | compartment | EC | gene rule | PMID
rxn04954: 5-methyltetrahydrofolate:NAD+ oxidoreductase | NAD + 5-Methyltetrahydrofolate <=> NADH + H+ + 5-10-Methylenetetrahydrofolate | cytosol | 1.5.1.20 | peg.4083 | -
rxn00910: 5-methyltetrahydrofolate:NADP+ oxidoreductase | NADP + 5-Methyltetrahydrofolate <=> NADPH + H+ + 5-10-Methylenetetrahydrofolate | cytosol | 1.5.1.20 | peg.4083 | -
rxn01302: L-Homoserine:NADP+ oxidoreductase | NADP + L-Homoserine <=> NADPH + H+ + L-Aspartate4-semialdehyde | cytosol | 1.1.1.3 | (peg.2653) or (peg.4235) | -
rxn00423: serine O-acetyltransferase | Acetyl-CoA + L-Serine => CoA + O-Acetyl-L-serine | cytosol | 2.3.1.30 | (peg.2618) or (peg.907) or (peg.911) | -
rxn00649: O3-Acetyl-L-serine acetate-lyase (adding hydrogen sulfide) | H2S + O-Acetyl-L-serine => Acetate + H+ + L-Cysteine | cytosol | 2.5.1.65 | (peg.956) or (peg.529) | -
rxn02302: O-Acetyl-L-homoserine succinate-lyase (adding cysteine) | L-Cysteine + O-Acetyl-L-homoserine <=> Acetate + Cystathionine | cytosol | 2.5.1.49 | peg.2652 | -
rxn05733: cysteine synthase (Thiosulfate) | H2S2O3 + O-Acetyl-L-serine + trdrd <=> Acetate + Sulfite + L-Cysteine + trdox | cytosol | 4.2.99.8 | peg.956 | -
rxn01816: O-Succinyl-L-homoserine succinate-lyase (adding cysteine) | Succinate + Cystathionine <=> L-Cysteine + O-Succinyl-L-homoserine | cytosol | 4.2.99.9 | peg.2652 | -
rxn00740: O-Succinyl-L-homoserine succinate-lyase (adding cysteine) | H2O + O-Succinyl-L-homoserine => NH3 + Succinate + H+ + 2-Oxobutyrate | cytosol | 2.5.1.48 | peg.2652 | -
rxn00950: Cystathionine L-homocysteine-lyase (deaminating) | H2O + Cystathionine => NH3 + Pyruvate + Homocysteine | cytosol | 4.4.1.8 | peg.1648 | -
rxn03052: 5-Methyltetrahydropteroyltri-L-glutamate:L-homocysteine | Homocysteine + 5-Methyltetrahydropteroyltri-L-glutamate <=> L-Methionine + Tetrahydropteroyltri-L-glutamate | cytosol | 2.1.1.14 | peg.1681 | -
rxn00126: ATP:L-methione S-adenosyltransferase | H2O + ATP + L-Methionine => Phosphate + PPi + S-Adenosyl-L-methionine | cytosol | 2.5.1.6 | peg.467 | -
rxn00693: 5-Methyltetrahydrofolate:L-homocysteine S-methyltransferase | Homocysteine + 5-Methyltetrahydrofolate <=> L-Methionine + Tetrahydrofolate | cytosol | 2.1.1.14 | peg.385 | -
rxn05958: S-(5-deoxy-D-ribos-5-yl)-L-homocysteine homocysteine-lyase | S-Ribosylhomocysteine <=> Homocysteine + 4-5-dihydroxy-2-3-pentanedione | cytosol | 4.4.1.21 | peg.549 | -
rxn01300: ATP:L-homoserine O-phosphotransferase | ATP + L-Homoserine <=> ADP + O-Phospho-L-homoserine | cytosol | 2.7.1.39 | peg.2334 | -
rxn00143: S-Adenosyl-L-homocysteine homocysteinylribohydrolase | H2O + S-Adenosyl-homocysteine <=> Adenine + S-Ribosylhomocysteine | cytosol | 3.2.2.9 | peg.2350 | -
rxn01304: Succinyl-CoA:L-homoserine O-succinyltransferase | Succinyl-CoA + L-Homoserine => CoA + O-Succinyl-L-homoserine | cytosol | 2.3.1.46 | peg.4325 | -